One subsystem of AGORA2 Staphylococcus aureus M1256, a genome-scale metabolic model of Staphylococcus aureus M1256, version 2.01: 7 reactions and 8 genes.

- 1-Pyrroline-5-carboxylate + 2 H2O + NAD+ -> L-glutamate + H+ + NADH in the cytosol. 1-pyrroline-5-carboxylate dehydrogenase (EC 1.5.1.12), encoded by WWG_RS06835.
- ATP + L-glutamate + Ammonium -> ADP + L-glutamine + H+ + phosphate in the cytosol. Glutamine Synthetase (EC 6.3.1.2), encoded by 1169271.3.1892_18.peg.
- 2 L-glutamate + NADP+ <-> 2-Oxoglutarate + L-glutamine + H+ + NADPH in the cytosol. L-Glutamate:NADP+ oxidoreductase (transaminating) (EC 1.4.1.13), encoded by WWG_RS04055 and WWG_RS04060.
- 2-Oxoglutarate + D-alanine <-> D-Glutamate + Pyruvate in the cytosol. D-alanine transaminase (EC 2.6.1.21), encoded by WWG_RS11055.
- D-Glutamate <-> L-glutamate in the cytosol. glutamate racemase (EC 5.1.1.3), encoded by 1169271.3.2051.peg.
- 2-Oxoglutarate + L-glutamine + H+ + NADH -> 2 L-glutamate + NAD+ in the cytosol. glutamate synthase (NADH2) (EC 1.4.1.13), encoded by 1169271.3.8_2.peg or 1169271.3.9_1.peg.
- L-Glutamate 5-semialdehyde + H2O + NAD+ -> L-glutamate + 2 H+ + NADH in the cytosol. 1-pyrroline-5-carboxylate dehydrogenase (EC 1.5.1.12), encoded by WWG_RS06835.

Subsystem: Glutamate metabolism